EMBL GEMs Ruminococcus lactaris ATCC 29176: genome-scale metabolic model of Ruminococcus lactaris ATCC 29176
Built automatically with CarveMe from the RefSeq genome (Machado et al. 2018, PMID 30192979).

The model has 1037 reactions, 795 metabolites and 471 genes. Metabolites by compartment: cytosol 597, extracellular space 109, periplasm 89.
The model file names no subsystems; reactions are grouped by the subsystem or pathway that their identifiers have in BiGG, VMH, KEGG or MetaCyc, so a group may be only a fragment of its pathway.

Subsystems (reactions, genes):
- Exchange and demand reactions: 111, 0
- Cell Envelope Biosynthesis: 102, 33
- Glycerophospholipid metabolism: 89, 12
- Cofactor and Prosthetic Group Biosynthesis: 70, 58
- Nucleotide Salvage Pathway: 70, 33
- Alternate Carbon Metabolism: 65, 53
- Transport, Inner Membrane: 63, 23
- Transport: 59, 53
- Transport, extracellular: 25, 10
- Arginine and proline metabolism: 23, 18
- Tyrosine, Tryptophan, and Phenylalanine Metabolism: 23, 25
- Inorganic Ion Transport and Metabolism: 21, 12
- Transport, Outer Membrane Porin: 20, 0
- Purine and Pyrimidine Biosynthesis: 20, 20
- Glycolysis / Gluconeogenesis: 20, 27
- Methionine Metabolism: 16, 12
- Valine, leucine, and isoleucine metabolism: 15, 11
- Reactions with no subsystem: 14, 9
- Threonine and Lysine Metabolism: 13, 13
- Folate Metabolism: 12, 9
- Cysteine Metabolism: 10, 9
- Histidine metabolism: 9, 11
- Glycine and Serine Metabolism: 9, 11
- Membrane Metabolism: 9, 0
- Pyruvate metabolism: 8, 8
- Membrane Lipid Metabolism: 8, 4
- Pentose phosphate pathway: 8, 7
- Citric Acid Cycle: 7, 8
- Alanine and Aspartate Metabolism: 7, 8
- Amino Acid Metabolism: 7, 8
- Amino acids and related molecules: 6, 5
- Energy Metabolism: 5, 3
- Vitamins and Cofactor Biosynthesis: 5, 3
- Methylglyoxal Metabolism: 4, 7
- Carbohydrates and related molecules: 4, 3
- Anaplerotic Reactions: 4, 3
- Lipopolysaccharide Biosynthesis / Recycling: 4, 0
- Lysine biosynthesis: 3, 1
- Nucleotide Metabolism: 3, 3
- Pyrimidine metabolism: 3, 3
- Glutamate metabolism: 3, 5
- Glycine, serine, alanine, and threonine metabolism: 3, 3
- Central Metabolism: 3, 2
- Aromatic Compound degradation: 2, 0
- Butanoate metabolism: 2, 1
- Oxidative Phosphorylation: 2, 3
- Nitrogen metabolism: 2, 2
- Secondary transporters: 2, 1
- Folate biosynthesis: 2, 2
- Polyprenyl Metabolism: 2, 1
- Fatty Acid Metabolism: 2, 0
- Fructose and mannose metabolism: 2, 2
- Transport, Outer Membrane: 2, 0
- NAD Metabolism: 2, 2
- Biomass and maintenance functions: 2, 3
- Respiration: 2, 3
- Pentose and glucuronate interconversions: 1, 1
- Nucleotides: 1, 1
- Thiamine metabolism: 1, 1
- IMP Biosynthesis: 1, 0
- Tryptophan metabolism: 1, 1
- Phenylalanine, tyrosine and tryptophan biosynthesis: 1, 2
- ATP-driven transport: 1, 3
- Coenzymes and prosthetic groups: 1, 1
- Fatty acid synthesis: 1, 0
- Galactose metabolism: 1, 1
- Putative Transporters: 1, 0
- Glycerolipid metabolism: 1, 1
- Glyoxylate Metabolism: 1, 1
- Glyoxylate and dicarboxylate metabolism: 1, 0
- Nitrite metabolism: 1, 1
- Murein Recycling: 1, 1
- Starch and sucrose metabolism: 1, 2
- Nicotinate and nicotinamide metabolism: 1, 1
- Nitrate Reduction Pathway: 1, 0
- Photorespiration/Glyoxylate Degredation: 1, 1
- Sulfur metabolism: 1, 0
- Propanoate metabolism: 1, 1
- Nucleotides and nucleic acids: 1, 1
- Raffinose Metabolism: 1, 1
- Glycogen and sucrose metabolism: 1, 0
- SUCC transport: 1, 1
- SUC transport: 1, 0
- Aminosugar metabolism: 1, 1

Biomass reaction Biomass reaction: 0.000215957 10-Formyltetrahydrofolate + 0.497466 L-Alanine + 0.000215957 S-Adenosyl-L-methionine + 0.286451 L-Arginine + 0.233442 L-Asparagine + 0.233442 L-Aspartate + 52.4155 ATP + 0.00504062 Calcium + 0.00504062 Chloride + 0.000557809 Coenzyme A + 9.68419e-05 Co2+ + 0.129292 CTP + 0.000686609 Cu2+ + 0.0886878 L-Cysteine + 0.0253397 DATP + 0.0261638 DCTP + 0.0261638 DGTP + 0.0253397 DTTP + 0.000215957 Flavin adenine dinucleotide oxidized + 0.00650293 Fe2+ + 0.00756142 Fe3+ + 0.254849 L-Glutamine + 0.254849 L-Glutamate + 0.59329 Glycine + 0.208303 GTP + 47.0666 H2O + 0.0917461 L-Histidine + 0.281354 L-Isoleucine + 0.189029 Potassium + 0.436303 L-Leucine + 0.332324 L-Lysine + 0.148832 L-Methionine + 0.00840103 Magnesium + 0.000215957 5,10-Methylenetetrahydrofolate + 0.000669178 Mn2+ + 9.68419e-05 Menaquinol 8 + 0.00177318 Nicotinamide adenine dinucleotide + 0.000432883 Nicotinamide adenine dinucleotide phosphate + 0.179414 L-Phenylalanine + 0.214074 L-Proline + 0.000215957 Pyridoxal 5'-phosphate + 0.000215957 Riboflavin + 0.208977 L-Serine + 0.004201 Sulfate + 0.000215957 5,6,7,8-Tetrahydrofolate + 0.000215957 Thiamine diphosphate + 0.245675 L-Threonine + 0.0550478 L-Tryptophan + 0.133541 L-Tyrosine + 0.0968419 Undecaprenyl-diphospho-N-acetylmuramoyl-(N-acetylglucosamine)-L-ala-D-glu-meso-2,6-diaminopimeloyl-D-ala-D-ala + 0.139553 UTP + 0.409798 L-Valine + 0.000330231 Zinc => 52.2462 ADP + 52.2462 H+ + 52.242 Phosphate + 0.749462 Diphosphate